One subsystem of genome-scale metabolic model for Pseudomonas aeruginosa PAO1 (medeirosfilho1/Integration-paeruginosa), a genome-scale metabolic model of Pseudomonas aeruginosa PAO1: 1187 reactions and 49 genes (part 12 of 26).

524. Lipid A GlcNII C3-prime palmitoyltransferase (PE, outer leaflet of ourter membrane)
   phosphatidylethanolamine dihexadecanoyl [periplasm] + Pseudomonas aeruginosa LPS common antigen||modified Lipid A|GlcNI-C2-C12:0|GlcNI-C3|GlcNII-C2prime-C12:0|GlcNII-C3prime-C10:0|GlcNI-C1-AraN GlcNII-C1prime-AraN [extracellular] -> 2-Acyl-sn-glycero-3-phosphoethanolamine (n-C16:0) [periplasm] + Pseudomonas aeruginosa LPS common antigen||modified Lipid A|GlcNI-C2-C12:0|GlcNI-C3|GlcNII-C2prime-C12:0|GlcNII-C3prime-C10:0-secondary-C16:0|GlcNI-C1-AraN GlcNII-C1prime-AraN [extracellular]
   Genes: PA1343
   Note: PROTEIN_ASSOCIATION: PagP
PROTEIN_CLASS: 2.3.1.-
SOURCE: Curation
DGR: null
DGR_ERROR: null
KEGG: null
METACYC: null
BIGG: null
IMO1056: null
KEGG_PATHWAY: null
METACYC_PATHWAY: null
MODELSEED_PATHWAY: null
REFERENCES: null

525. Lipid A GlcNII C3-prime palmitoyltransferase (PG, outer leaflet of ourter membrane)
   Phosphatidylglycerol dihexadecanoyl [periplasm] + Pseudomonas aeruginosa LPS common antigen||modified Lipid A|GlcNI-C2-C12:0|GlcNI-C3|GlcNII-C2prime-C12:0|GlcNII-C3prime-C10:0|GlcNI-C1-AraN GlcNII-C1prime-AraN [extracellular] -> 2-Acyl-sn-glycero-3-phosphoglycerol hexadecanoyl [periplasm] + Pseudomonas aeruginosa LPS common antigen||modified Lipid A|GlcNI-C2-C12:0|GlcNI-C3|GlcNII-C2prime-C12:0|GlcNII-C3prime-C10:0-secondary-C16:0|GlcNI-C1-AraN GlcNII-C1prime-AraN [extracellular]
   Genes: PA1343
   Note: PROTEIN_ASSOCIATION: PagP
PROTEIN_CLASS: 2.3.1.-
SOURCE: Curation
DGR: null
DGR_ERROR: null
KEGG: null
METACYC: null
BIGG: null
IMO1056: null
KEGG_PATHWAY: null
METACYC_PATHWAY: null
MODELSEED_PATHWAY: null
REFERENCES: null

526. Lipid A GlcNII C3-prime palmitoyltransferase (PC, outer leaflet of ourter membrane)
   Pseudomonas aeruginosa LPS common antigen||modified Lipid A|GlcNI-C2-C12:0|GlcNI-C3|GlcNII-C2prime-C12:0|GlcNII-C3prime-C10:0|GlcNI-C1-AraN GlcNII-C1prime-AraN [extracellular] + 1,2-Dihexadecanoyl-sn-glycero-3-phosphocholine [periplasm] -> Pseudomonas aeruginosa LPS common antigen||modified Lipid A|GlcNI-C2-C12:0|GlcNI-C3|GlcNII-C2prime-C12:0|GlcNII-C3prime-C10:0-secondary-C16:0|GlcNI-C1-AraN GlcNII-C1prime-AraN [extracellular] + 2-Acyl-sn-glycero-3-phosphocholine hexadecanoyl [periplasm]
   Genes: PA1343
   Note: PROTEIN_ASSOCIATION: PagP
PROTEIN_CLASS: 2.3.1.-
SOURCE: Curation
DGR: null
DGR_ERROR: null
KEGG: null
METACYC: null
BIGG: null
IMO1056: null
KEGG_PATHWAY: null
METACYC_PATHWAY: null
MODELSEED_PATHWAY: null
REFERENCES: null

527. Lipid A GlcNI C3 C10:0(3-OH) hydrolysis
   H2O [periplasm] + Pseudomonas aeruginosa LPS common antigen||modified Lipid A|GlcNI-C2-C12:0-secondary-C12:0(2-OH)|GlcNI-C3-C10:0|GlcNII-C2prime-C12:0|GlcNII-C3prime-C10:0|GlcNI-C1-AraN GlcNII-C1prime-AraN [extracellular] -> H+ [periplasm] + Pseudomonas aeruginosa LPS common antigen||modified Lipid A|GlcNI-C2-C12:0-secondary-C12:0(2-OH)|GlcNI-C3|GlcNII-C2prime-C12:0|GlcNII-C3prime-C10:0|GlcNI-C1-AraN GlcNII-C1prime-AraN [extracellular] + (R)-3-hydroxydecanoate [periplasm]
   Genes: pagL [PA4661]
   Note: PROTEIN_ASSOCIATION: PagL
PROTEIN_CLASS: 3.1.-.-
SOURCE: Curation
DGR: null
DGR_ERROR: null
KEGG: null
METACYC: null
BIGG: null
IMO1056: null
KEGG_PATHWAY: null
METACYC_PATHWAY: null
MODELSEED_PATHWAY: null
REFERENCES: null

528. Lipid A GlcNII C3-prime palmitoyltransferase (PE, outer leaflet of ourter membrane)
   phosphatidylethanolamine dihexadecanoyl [periplasm] + Pseudomonas aeruginosa LPS common antigen||modified Lipid A|GlcNI-C2-C12:0-secondary-C12:0(2-OH)|GlcNI-C3|GlcNII-C2prime-C12:0|GlcNII-C3prime-C10:0|GlcNI-C1-AraN GlcNII-C1prime-AraN [extracellular] -> 2-Acyl-sn-glycero-3-phosphoethanolamine (n-C16:0) [periplasm] + Pseudomonas aeruginosa LPS common antigen||modified Lipid A|GlcNI-C2-C12:0-secondary-C12:0(2-OH)|GlcNI-C3|GlcNII-C2prime-C12:0|GlcNII-C3prime-C10:0-secondary-C16:0|GlcNI-C1-AraN GlcNII-C1prime-AraN [extracellular]
   Genes: PA1343
   Note: PROTEIN_ASSOCIATION: PagP
PROTEIN_CLASS: 2.3.1.-
SOURCE: Curation
DGR: null
DGR_ERROR: null
KEGG: null
METACYC: null
BIGG: null
IMO1056: null
KEGG_PATHWAY: null
METACYC_PATHWAY: null
MODELSEED_PATHWAY: null
REFERENCES: null

529. Lipid A GlcNII C3-prime palmitoyltransferase (PG, outer leaflet of ourter membrane)
   Phosphatidylglycerol dihexadecanoyl [periplasm] + Pseudomonas aeruginosa LPS common antigen||modified Lipid A|GlcNI-C2-C12:0-secondary-C12:0(2-OH)|GlcNI-C3|GlcNII-C2prime-C12:0|GlcNII-C3prime-C10:0|GlcNI-C1-AraN GlcNII-C1prime-AraN [extracellular] -> 2-Acyl-sn-glycero-3-phosphoglycerol hexadecanoyl [periplasm] + Pseudomonas aeruginosa LPS common antigen||modified Lipid A|GlcNI-C2-C12:0-secondary-C12:0(2-OH)|GlcNI-C3|GlcNII-C2prime-C12:0|GlcNII-C3prime-C10:0-secondary-C16:0|GlcNI-C1-AraN GlcNII-C1prime-AraN [extracellular]
   Genes: PA1343
   Note: PROTEIN_ASSOCIATION: PagP
PROTEIN_CLASS: 2.3.1.-
SOURCE: Curation
DGR: null
DGR_ERROR: null
KEGG: null
METACYC: null
BIGG: null
IMO1056: null
KEGG_PATHWAY: null
METACYC_PATHWAY: null
MODELSEED_PATHWAY: null
REFERENCES: null

530. Lipid A GlcNII C3-prime palmitoyltransferase (PC, outer leaflet of ourter membrane)
   Pseudomonas aeruginosa LPS common antigen||modified Lipid A|GlcNI-C2-C12:0-secondary-C12:0(2-OH)|GlcNI-C3|GlcNII-C2prime-C12:0|GlcNII-C3prime-C10:0|GlcNI-C1-AraN GlcNII-C1prime-AraN [extracellular] + 1,2-Dihexadecanoyl-sn-glycero-3-phosphocholine [periplasm] -> Pseudomonas aeruginosa LPS common antigen||modified Lipid A|GlcNI-C2-C12:0-secondary-C12:0(2-OH)|GlcNI-C3|GlcNII-C2prime-C12:0|GlcNII-C3prime-C10:0-secondary-C16:0|GlcNI-C1-AraN GlcNII-C1prime-AraN [extracellular] + 2-Acyl-sn-glycero-3-phosphocholine hexadecanoyl [periplasm]
   Genes: PA1343
   Note: PROTEIN_ASSOCIATION: PagP
PROTEIN_CLASS: 2.3.1.-
SOURCE: Curation
DGR: null
DGR_ERROR: null
KEGG: null
METACYC: null
BIGG: null
IMO1056: null
KEGG_PATHWAY: null
METACYC_PATHWAY: null
MODELSEED_PATHWAY: null
REFERENCES: null

531. Lipid A GlcNI C3 C10:0(3-OH) hydrolysis
   H2O [periplasm] + Pseudomonas aeruginosa LPS common antigen||modified Lipid A|GlcNI-C2-C12:0-secondary-C12:0(2-OH)|GlcNI-C3-C10:0|GlcNII-C2prime-C12:0|GlcNII-C3prime-C10:0|GlcNII-C1prime-AraN [extracellular] -> H+ [periplasm] + Pseudomonas aeruginosa LPS common antigen||modified Lipid A|GlcNI-C2-C12:0-secondary-C12:0(2-OH)|GlcNI-C3|GlcNII-C2prime-C12:0|GlcNII-C3prime-C10:0|GlcNII-C1prime-AraN [extracellular] + (R)-3-hydroxydecanoate [periplasm]
   Genes: pagL [PA4661]
   Note: PROTEIN_ASSOCIATION: PagL
PROTEIN_CLASS: 3.1.-.-
SOURCE: Curation
DGR: null
DGR_ERROR: null
KEGG: null
METACYC: null
BIGG: null
IMO1056: null
KEGG_PATHWAY: null
METACYC_PATHWAY: null
MODELSEED_PATHWAY: null
REFERENCES: null

532. Lipid A GlcNII C3-prime palmitoyltransferase (PE, outer leaflet of ourter membrane)
   phosphatidylethanolamine dihexadecanoyl [periplasm] + Pseudomonas aeruginosa LPS common antigen||modified Lipid A|GlcNI-C2-C12:0-secondary-C12:0(2-OH)|GlcNI-C3|GlcNII-C2prime-C12:0|GlcNII-C3prime-C10:0|GlcNII-C1prime-AraN [extracellular] -> 2-Acyl-sn-glycero-3-phosphoethanolamine (n-C16:0) [periplasm] + Pseudomonas aeruginosa LPS common antigen||modified Lipid A|GlcNI-C2-C12:0-secondary-C12:0(2-OH)|GlcNI-C3|GlcNII-C2prime-C12:0|GlcNII-C3prime-C10:0-secondary-C16:0|GlcNII-C1prime-AraN [extracellular]
   Genes: PA1343
   Note: PROTEIN_ASSOCIATION: PagP
PROTEIN_CLASS: 2.3.1.-
SOURCE: Curation
DGR: null
DGR_ERROR: null
KEGG: null
METACYC: null
BIGG: null
IMO1056: null
KEGG_PATHWAY: null
METACYC_PATHWAY: null
MODELSEED_PATHWAY: null
REFERENCES: null

533. Lipid A GlcNII C3-prime palmitoyltransferase (PG, outer leaflet of ourter membrane)
   Phosphatidylglycerol dihexadecanoyl [periplasm] + Pseudomonas aeruginosa LPS common antigen||modified Lipid A|GlcNI-C2-C12:0-secondary-C12:0(2-OH)|GlcNI-C3|GlcNII-C2prime-C12:0|GlcNII-C3prime-C10:0|GlcNII-C1prime-AraN [extracellular] -> 2-Acyl-sn-glycero-3-phosphoglycerol hexadecanoyl [periplasm] + Pseudomonas aeruginosa LPS common antigen||modified Lipid A|GlcNI-C2-C12:0-secondary-C12:0(2-OH)|GlcNI-C3|GlcNII-C2prime-C12:0|GlcNII-C3prime-C10:0-secondary-C16:0|GlcNII-C1prime-AraN [extracellular]
   Genes: PA1343
   Note: PROTEIN_ASSOCIATION: PagP
PROTEIN_CLASS: 2.3.1.-
SOURCE: Curation
DGR: null
DGR_ERROR: null
KEGG: null
METACYC: null
BIGG: null
IMO1056: null
KEGG_PATHWAY: null
METACYC_PATHWAY: null
MODELSEED_PATHWAY: null
REFERENCES: null

534. Lipid A GlcNII C3-prime palmitoyltransferase (PC, outer leaflet of ourter membrane)
   Pseudomonas aeruginosa LPS common antigen||modified Lipid A|GlcNI-C2-C12:0-secondary-C12:0(2-OH)|GlcNI-C3|GlcNII-C2prime-C12:0|GlcNII-C3prime-C10:0|GlcNII-C1prime-AraN [extracellular] + 1,2-Dihexadecanoyl-sn-glycero-3-phosphocholine [periplasm] -> Pseudomonas aeruginosa LPS common antigen||modified Lipid A|GlcNI-C2-C12:0-secondary-C12:0(2-OH)|GlcNI-C3|GlcNII-C2prime-C12:0|GlcNII-C3prime-C10:0-secondary-C16:0|GlcNII-C1prime-AraN [extracellular] + 2-Acyl-sn-glycero-3-phosphocholine hexadecanoyl [periplasm]
   Genes: PA1343
   Note: PROTEIN_ASSOCIATION: PagP
PROTEIN_CLASS: 2.3.1.-
SOURCE: Curation
DGR: null
DGR_ERROR: null
KEGG: null
METACYC: null
BIGG: null
IMO1056: null
KEGG_PATHWAY: null
METACYC_PATHWAY: null
MODELSEED_PATHWAY: null
REFERENCES: null

535. Lipid A GlcNI C3 C10:0(3-OH) hydrolysis
   H2O [periplasm] + Pseudomonas aeruginosa LPS common antigen||modified Lipid A|GlcNI-C2-C12:0-secondary-C12:0|GlcNI-C3-C10:0|GlcNII-C2prime-C12:0-secondary-C12:0(2-OH)|GlcNII-C3prime-C10:0|no AraN [extracellular] -> H+ [periplasm] + Pseudomonas aeruginosa LPS common antigen||modified Lipid A|GlcNI-C2-C12:0-secondary-C12:0|GlcNI-C3|GlcNII-C2prime-C12:0-secondary-C12:0(2-OH)|GlcNII-C3prime-C10:0|no AraN [extracellular] + (R)-3-hydroxydecanoate [periplasm]
   Genes: pagL [PA4661]
   Note: PROTEIN_ASSOCIATION: PagL
PROTEIN_CLASS: 3.1.-.-
SOURCE: Curation
DGR: null
DGR_ERROR: null
KEGG: null
METACYC: null
BIGG: null
IMO1056: null
KEGG_PATHWAY: null
METACYC_PATHWAY: null
MODELSEED_PATHWAY: null
REFERENCES: null

536. Lipid A GlcNII C3-prime palmitoyltransferase (PE, outer leaflet of ourter membrane)
   phosphatidylethanolamine dihexadecanoyl [periplasm] + Pseudomonas aeruginosa LPS common antigen||modified Lipid A|GlcNI-C2-C12:0-secondary-C12:0|GlcNI-C3|GlcNII-C2prime-C12:0-secondary-C12:0(2-OH)|GlcNII-C3prime-C10:0|no AraN [extracellular] -> 2-Acyl-sn-glycero-3-phosphoethanolamine (n-C16:0) [periplasm] + Pseudomonas aeruginosa LPS common antigen||modified Lipid A|GlcNI-C2-C12:0-secondary-C12:0|GlcNI-C3|GlcNII-C2prime-C12:0-secondary-C12:0(2-OH)|GlcNII-C3prime-C10:0-secondary-C16:0|no AraN [extracellular]
   Genes: PA1343
   Note: PROTEIN_ASSOCIATION: PagP
PROTEIN_CLASS: 2.3.1.-
SOURCE: Curation
DGR: null
DGR_ERROR: null
KEGG: null
METACYC: null
BIGG: null
IMO1056: null
KEGG_PATHWAY: null
METACYC_PATHWAY: null
MODELSEED_PATHWAY: null
REFERENCES: null

537. Lipid A GlcNII C3-prime palmitoyltransferase (PG, outer leaflet of ourter membrane)
   Phosphatidylglycerol dihexadecanoyl [periplasm] + Pseudomonas aeruginosa LPS common antigen||modified Lipid A|GlcNI-C2-C12:0-secondary-C12:0|GlcNI-C3|GlcNII-C2prime-C12:0-secondary-C12:0(2-OH)|GlcNII-C3prime-C10:0|no AraN [extracellular] -> 2-Acyl-sn-glycero-3-phosphoglycerol hexadecanoyl [periplasm] + Pseudomonas aeruginosa LPS common antigen||modified Lipid A|GlcNI-C2-C12:0-secondary-C12:0|GlcNI-C3|GlcNII-C2prime-C12:0-secondary-C12:0(2-OH)|GlcNII-C3prime-C10:0-secondary-C16:0|no AraN [extracellular]
   Genes: PA1343
   Note: PROTEIN_ASSOCIATION: PagP
PROTEIN_CLASS: 2.3.1.-
SOURCE: Curation
DGR: null
DGR_ERROR: null
KEGG: null
METACYC: null
BIGG: null
IMO1056: null
KEGG_PATHWAY: null
METACYC_PATHWAY: null
MODELSEED_PATHWAY: null
REFERENCES: null

538. Lipid A GlcNII C3-prime palmitoyltransferase (PC, outer leaflet of ourter membrane)
   Pseudomonas aeruginosa LPS common antigen||modified Lipid A|GlcNI-C2-C12:0-secondary-C12:0|GlcNI-C3|GlcNII-C2prime-C12:0-secondary-C12:0(2-OH)|GlcNII-C3prime-C10:0|no AraN [extracellular] + 1,2-Dihexadecanoyl-sn-glycero-3-phosphocholine [periplasm] -> Pseudomonas aeruginosa LPS common antigen||modified Lipid A|GlcNI-C2-C12:0-secondary-C12:0|GlcNI-C3|GlcNII-C2prime-C12:0-secondary-C12:0(2-OH)|GlcNII-C3prime-C10:0-secondary-C16:0|no AraN [extracellular] + 2-Acyl-sn-glycero-3-phosphocholine hexadecanoyl [periplasm]
   Genes: PA1343
   Note: PROTEIN_ASSOCIATION: PagP
PROTEIN_CLASS: 2.3.1.-
SOURCE: Curation
DGR: null
DGR_ERROR: null
KEGG: null
METACYC: null
BIGG: null
IMO1056: null
KEGG_PATHWAY: null
METACYC_PATHWAY: null
MODELSEED_PATHWAY: null
REFERENCES: null

539. Lipid A GlcNI C3 C10:0(3-OH) hydrolysis
   H2O [periplasm] + Pseudomonas aeruginosa LPS common antigen||modified Lipid A|GlcNI-C2-C12:0-secondary-C12:0(2-OH)|GlcNI-C3-C10:0|GlcNII-C2prime-C12:0-secondary-C12:0|GlcNII-C3prime-C10:0|GlcNI-C1-AraN GlcNII-C1prime-AraN [extracellular] -> H+ [periplasm] + Pseudomonas aeruginosa LPS common antigen||modified Lipid A|GlcNI-C2-C12:0-secondary-C12:0(2-OH)|GlcNI-C3|GlcNII-C2prime-C12:0-secondary-C12:0|GlcNII-C3prime-C10:0|GlcNI-C1-AraN GlcNII-C1prime-AraN [extracellular] + (R)-3-hydroxydecanoate [periplasm]
   Genes: pagL [PA4661]
   Note: PROTEIN_ASSOCIATION: PagL
PROTEIN_CLASS: 3.1.-.-
SOURCE: Curation
DGR: null
DGR_ERROR: null
KEGG: null
METACYC: null
BIGG: null
IMO1056: null
KEGG_PATHWAY: null
METACYC_PATHWAY: null
MODELSEED_PATHWAY: null
REFERENCES: null

540. Lipid A GlcNII C3-prime palmitoyltransferase (PE, outer leaflet of ourter membrane)
   phosphatidylethanolamine dihexadecanoyl [periplasm] + Pseudomonas aeruginosa LPS common antigen||modified Lipid A|GlcNI-C2-C12:0-secondary-C12:0(2-OH)|GlcNI-C3|GlcNII-C2prime-C12:0-secondary-C12:0|GlcNII-C3prime-C10:0|GlcNI-C1-AraN GlcNII-C1prime-AraN [extracellular] -> 2-Acyl-sn-glycero-3-phosphoethanolamine (n-C16:0) [periplasm] + Pseudomonas aeruginosa LPS common antigen||modified Lipid A|GlcNI-C2-C12:0-secondary-C12:0(2-OH)|GlcNI-C3|GlcNII-C2prime-C12:0-secondary-C12:0|GlcNII-C3prime-C10:0-secondary-C16:0|GlcNI-C1-AraN GlcNII-C1prime-AraN [extracellular]
   Genes: PA1343
   Note: PROTEIN_ASSOCIATION: PagP
PROTEIN_CLASS: 2.3.1.-
SOURCE: Curation
DGR: null
DGR_ERROR: null
KEGG: null
METACYC: null
BIGG: null
IMO1056: null
KEGG_PATHWAY: null
METACYC_PATHWAY: null
MODELSEED_PATHWAY: null
REFERENCES: null

541. Lipid A GlcNII C3-prime palmitoyltransferase (PG, outer leaflet of ourter membrane)
   Phosphatidylglycerol dihexadecanoyl [periplasm] + Pseudomonas aeruginosa LPS common antigen||modified Lipid A|GlcNI-C2-C12:0-secondary-C12:0(2-OH)|GlcNI-C3|GlcNII-C2prime-C12:0-secondary-C12:0|GlcNII-C3prime-C10:0|GlcNI-C1-AraN GlcNII-C1prime-AraN [extracellular] -> 2-Acyl-sn-glycero-3-phosphoglycerol hexadecanoyl [periplasm] + Pseudomonas aeruginosa LPS common antigen||modified Lipid A|GlcNI-C2-C12:0-secondary-C12:0(2-OH)|GlcNI-C3|GlcNII-C2prime-C12:0-secondary-C12:0|GlcNII-C3prime-C10:0-secondary-C16:0|GlcNI-C1-AraN GlcNII-C1prime-AraN [extracellular]
   Genes: PA1343
   Note: PROTEIN_ASSOCIATION: PagP
PROTEIN_CLASS: 2.3.1.-
SOURCE: Curation
DGR: null
DGR_ERROR: null
KEGG: null
METACYC: null
BIGG: null
IMO1056: null
KEGG_PATHWAY: null
METACYC_PATHWAY: null
MODELSEED_PATHWAY: null
REFERENCES: null

542. Lipid A GlcNII C3-prime palmitoyltransferase (PC, outer leaflet of ourter membrane)
   Pseudomonas aeruginosa LPS common antigen||modified Lipid A|GlcNI-C2-C12:0-secondary-C12:0(2-OH)|GlcNI-C3|GlcNII-C2prime-C12:0-secondary-C12:0|GlcNII-C3prime-C10:0|GlcNI-C1-AraN GlcNII-C1prime-AraN [extracellular] + 1,2-Dihexadecanoyl-sn-glycero-3-phosphocholine [periplasm] -> Pseudomonas aeruginosa LPS common antigen||modified Lipid A|GlcNI-C2-C12:0-secondary-C12:0(2-OH)|GlcNI-C3|GlcNII-C2prime-C12:0-secondary-C12:0|GlcNII-C3prime-C10:0-secondary-C16:0|GlcNI-C1-AraN GlcNII-C1prime-AraN [extracellular] + 2-Acyl-sn-glycero-3-phosphocholine hexadecanoyl [periplasm]
   Genes: PA1343
   Note: PROTEIN_ASSOCIATION: PagP
PROTEIN_CLASS: 2.3.1.-
SOURCE: Curation
DGR: null
DGR_ERROR: null
KEGG: null
METACYC: null
BIGG: null
IMO1056: null
KEGG_PATHWAY: null
METACYC_PATHWAY: null
MODELSEED_PATHWAY: null
REFERENCES: null

543. Lipid A GlcNI C3 C10:0(3-OH) hydrolysis
   H2O [periplasm] + Pseudomonas aeruginosa LPS common antigen||modified Lipid A|GlcNI-C2-C12:0-secondary-C12:0|GlcNI-C3-C10:0|GlcNII-C2prime-C12:0-secondary-C12:0|GlcNII-C3prime-C10:0|GlcNII-C1prime-AraN [extracellular] -> H+ [periplasm] + Pseudomonas aeruginosa LPS common antigen||modified Lipid A|GlcNI-C2-C12:0-secondary-C12:0|GlcNI-C3|GlcNII-C2prime-C12:0-secondary-C12:0|GlcNII-C3prime-C10:0|GlcNII-C1prime-AraN [extracellular] + (R)-3-hydroxydecanoate [periplasm]
   Genes: pagL [PA4661]
   Note: PROTEIN_ASSOCIATION: PagL
PROTEIN_CLASS: 3.1.-.-
SOURCE: Curation
DGR: null
DGR_ERROR: null
KEGG: null
METACYC: null
BIGG: null
IMO1056: null
KEGG_PATHWAY: null
METACYC_PATHWAY: null
MODELSEED_PATHWAY: null
REFERENCES: null

544. Lipid A GlcNII C3-prime palmitoyltransferase (PE, outer leaflet of ourter membrane)
   phosphatidylethanolamine dihexadecanoyl [periplasm] + Pseudomonas aeruginosa LPS common antigen||modified Lipid A|GlcNI-C2-C12:0-secondary-C12:0|GlcNI-C3|GlcNII-C2prime-C12:0-secondary-C12:0|GlcNII-C3prime-C10:0|GlcNII-C1prime-AraN [extracellular] -> 2-Acyl-sn-glycero-3-phosphoethanolamine (n-C16:0) [periplasm] + Pseudomonas aeruginosa LPS common antigen||modified Lipid A|GlcNI-C2-C12:0-secondary-C12:0|GlcNI-C3|GlcNII-C2prime-C12:0-secondary-C12:0|GlcNII-C3prime-C10:0-secondary-C16:0|GlcNII-C1prime-AraN [extracellular]
   Genes: PA1343
   Note: PROTEIN_ASSOCIATION: PagP
PROTEIN_CLASS: 2.3.1.-
SOURCE: Curation
DGR: null
DGR_ERROR: null
KEGG: null
METACYC: null
BIGG: null
IMO1056: null
KEGG_PATHWAY: null
METACYC_PATHWAY: null
MODELSEED_PATHWAY: null
REFERENCES: null

545. Lipid A GlcNII C3-prime palmitoyltransferase (PG, outer leaflet of ourter membrane)
   Phosphatidylglycerol dihexadecanoyl [periplasm] + Pseudomonas aeruginosa LPS common antigen||modified Lipid A|GlcNI-C2-C12:0-secondary-C12:0|GlcNI-C3|GlcNII-C2prime-C12:0-secondary-C12:0|GlcNII-C3prime-C10:0|GlcNII-C1prime-AraN [extracellular] -> 2-Acyl-sn-glycero-3-phosphoglycerol hexadecanoyl [periplasm] + Pseudomonas aeruginosa LPS common antigen||modified Lipid A|GlcNI-C2-C12:0-secondary-C12:0|GlcNI-C3|GlcNII-C2prime-C12:0-secondary-C12:0|GlcNII-C3prime-C10:0-secondary-C16:0|GlcNII-C1prime-AraN [extracellular]
   Genes: PA1343
   Note: PROTEIN_ASSOCIATION: PagP
PROTEIN_CLASS: 2.3.1.-
SOURCE: Curation
DGR: null
DGR_ERROR: null
KEGG: null
METACYC: null
BIGG: null
IMO1056: null
KEGG_PATHWAY: null
METACYC_PATHWAY: null
MODELSEED_PATHWAY: null
REFERENCES: null

546. Lipid A GlcNII C3-prime palmitoyltransferase (PC, outer leaflet of ourter membrane)
   Pseudomonas aeruginosa LPS common antigen||modified Lipid A|GlcNI-C2-C12:0-secondary-C12:0|GlcNI-C3|GlcNII-C2prime-C12:0-secondary-C12:0|GlcNII-C3prime-C10:0|GlcNII-C1prime-AraN [extracellular] + 1,2-Dihexadecanoyl-sn-glycero-3-phosphocholine [periplasm] -> Pseudomonas aeruginosa LPS common antigen||modified Lipid A|GlcNI-C2-C12:0-secondary-C12:0|GlcNI-C3|GlcNII-C2prime-C12:0-secondary-C12:0|GlcNII-C3prime-C10:0-secondary-C16:0|GlcNII-C1prime-AraN [extracellular] + 2-Acyl-sn-glycero-3-phosphocholine hexadecanoyl [periplasm]
   Genes: PA1343
   Note: PROTEIN_ASSOCIATION: PagP
PROTEIN_CLASS: 2.3.1.-
SOURCE: Curation
DGR: null
DGR_ERROR: null
KEGG: null
METACYC: null
BIGG: null
IMO1056: null
KEGG_PATHWAY: null
METACYC_PATHWAY: null
MODELSEED_PATHWAY: null
REFERENCES: null

547. Lipid A GlcNI C3 C10:0(3-OH) hydrolysis
   H2O [periplasm] + Pseudomonas aeruginosa LPS common antigen||modified Lipid A|GlcNI-C2-C12:0-secondary-C12:0(2-OH)|GlcNI-C3-C10:0|GlcNII-C2prime-C12:0-secondary-C12:0(2-OH)|GlcNII-C3prime-C10:0|GlcNI-C1-AraN [extracellular] -> H+ [periplasm] + Pseudomonas aeruginosa LPS common antigen||modified Lipid A|GlcNI-C2-C12:0-secondary-C12:0(2-OH)|GlcNI-C3|GlcNII-C2prime-C12:0-secondary-C12:0(2-OH)|GlcNII-C3prime-C10:0|GlcNI-C1-AraN [extracellular] + (R)-3-hydroxydecanoate [periplasm]
   Genes: pagL [PA4661]
   Note: PROTEIN_ASSOCIATION: PagL
PROTEIN_CLASS: 3.1.-.-
SOURCE: Curation
DGR: null
DGR_ERROR: null
KEGG: null
METACYC: null
BIGG: null
IMO1056: null
KEGG_PATHWAY: null
METACYC_PATHWAY: null
MODELSEED_PATHWAY: null
REFERENCES: null

548. Lipid A GlcNII C3-prime palmitoyltransferase (PE, outer leaflet of ourter membrane)
   phosphatidylethanolamine dihexadecanoyl [periplasm] + Pseudomonas aeruginosa LPS common antigen||modified Lipid A|GlcNI-C2-C12:0-secondary-C12:0(2-OH)|GlcNI-C3|GlcNII-C2prime-C12:0-secondary-C12:0(2-OH)|GlcNII-C3prime-C10:0|GlcNI-C1-AraN [extracellular] -> 2-Acyl-sn-glycero-3-phosphoethanolamine (n-C16:0) [periplasm] + Pseudomonas aeruginosa LPS common antigen||modified Lipid A|GlcNI-C2-C12:0-secondary-C12:0(2-OH)|GlcNI-C3|GlcNII-C2prime-C12:0-secondary-C12:0(2-OH)|GlcNII-C3prime-C10:0-secondary-C16:0|GlcNI-C1-AraN [extracellular]
   Genes: PA1343
   Note: PROTEIN_ASSOCIATION: PagP
PROTEIN_CLASS: 2.3.1.-
SOURCE: Curation
DGR: null
DGR_ERROR: null
KEGG: null
METACYC: null
BIGG: null
IMO1056: null
KEGG_PATHWAY: null
METACYC_PATHWAY: null
MODELSEED_PATHWAY: null
REFERENCES: null

549. Lipid A GlcNII C3-prime palmitoyltransferase (PG, outer leaflet of ourter membrane)
   Phosphatidylglycerol dihexadecanoyl [periplasm] + Pseudomonas aeruginosa LPS common antigen||modified Lipid A|GlcNI-C2-C12:0-secondary-C12:0(2-OH)|GlcNI-C3|GlcNII-C2prime-C12:0-secondary-C12:0(2-OH)|GlcNII-C3prime-C10:0|GlcNI-C1-AraN [extracellular] -> 2-Acyl-sn-glycero-3-phosphoglycerol hexadecanoyl [periplasm] + Pseudomonas aeruginosa LPS common antigen||modified Lipid A|GlcNI-C2-C12:0-secondary-C12:0(2-OH)|GlcNI-C3|GlcNII-C2prime-C12:0-secondary-C12:0(2-OH)|GlcNII-C3prime-C10:0-secondary-C16:0|GlcNI-C1-AraN [extracellular]
   Genes: PA1343
   Note: PROTEIN_ASSOCIATION: PagP
PROTEIN_CLASS: 2.3.1.-
SOURCE: Curation
DGR: null
DGR_ERROR: null
KEGG: null
METACYC: null
BIGG: null
IMO1056: null
KEGG_PATHWAY: null
METACYC_PATHWAY: null
MODELSEED_PATHWAY: null
REFERENCES: null

550. Lipid A GlcNII C3-prime palmitoyltransferase (PC, outer leaflet of ourter membrane)
   Pseudomonas aeruginosa LPS common antigen||modified Lipid A|GlcNI-C2-C12:0-secondary-C12:0(2-OH)|GlcNI-C3|GlcNII-C2prime-C12:0-secondary-C12:0(2-OH)|GlcNII-C3prime-C10:0|GlcNI-C1-AraN [extracellular] + 1,2-Dihexadecanoyl-sn-glycero-3-phosphocholine [periplasm] -> Pseudomonas aeruginosa LPS common antigen||modified Lipid A|GlcNI-C2-C12:0-secondary-C12:0(2-OH)|GlcNI-C3|GlcNII-C2prime-C12:0-secondary-C12:0(2-OH)|GlcNII-C3prime-C10:0-secondary-C16:0|GlcNI-C1-AraN [extracellular] + 2-Acyl-sn-glycero-3-phosphocholine hexadecanoyl [periplasm]
   Genes: PA1343
   Note: PROTEIN_ASSOCIATION: PagP
PROTEIN_CLASS: 2.3.1.-
SOURCE: Curation
DGR: null
DGR_ERROR: null
KEGG: null
METACYC: null
BIGG: null
IMO1056: null
KEGG_PATHWAY: null
METACYC_PATHWAY: null
MODELSEED_PATHWAY: null
REFERENCES: null

551. Lipid A GlcNI C3 C10:0(3-OH) hydrolysis
   H2O [periplasm] + Pseudomonas aeruginosa LPS common antigen||modified Lipid A|GlcNI-C2-C12:0-secondary-C12:0|GlcNI-C3-C10:0|GlcNII-C2prime-C12:0-secondary-C12:0(2-OH)|GlcNII-C3prime-C10:0|GlcNI-C1-AraN GlcNII-C1prime-AraN [extracellular] -> H+ [periplasm] + Pseudomonas aeruginosa LPS common antigen||modified Lipid A|GlcNI-C2-C12:0-secondary-C12:0|GlcNI-C3|GlcNII-C2prime-C12:0-secondary-C12:0(2-OH)|GlcNII-C3prime-C10:0|GlcNI-C1-AraN GlcNII-C1prime-AraN [extracellular] + (R)-3-hydroxydecanoate [periplasm]
   Genes: pagL [PA4661]
   Note: PROTEIN_ASSOCIATION: PagL
PROTEIN_CLASS: 3.1.-.-
SOURCE: Curation
DGR: null
DGR_ERROR: null
KEGG: null
METACYC: null
BIGG: null
IMO1056: null
KEGG_PATHWAY: null
METACYC_PATHWAY: null
MODELSEED_PATHWAY: null
REFERENCES: null

552. Lipid A GlcNII C3-prime palmitoyltransferase (PE, outer leaflet of ourter membrane)
   phosphatidylethanolamine dihexadecanoyl [periplasm] + Pseudomonas aeruginosa LPS common antigen||modified Lipid A|GlcNI-C2-C12:0-secondary-C12:0|GlcNI-C3|GlcNII-C2prime-C12:0-secondary-C12:0(2-OH)|GlcNII-C3prime-C10:0|GlcNI-C1-AraN GlcNII-C1prime-AraN [extracellular] -> 2-Acyl-sn-glycero-3-phosphoethanolamine (n-C16:0) [periplasm] + Pseudomonas aeruginosa LPS common antigen||modified Lipid A|GlcNI-C2-C12:0-secondary-C12:0|GlcNI-C3|GlcNII-C2prime-C12:0-secondary-C12:0(2-OH)|GlcNII-C3prime-C10:0-secondary-C16:0|GlcNI-C1-AraN GlcNII-C1prime-AraN [extracellular]
   Genes: PA1343
   Note: PROTEIN_ASSOCIATION: PagP
PROTEIN_CLASS: 2.3.1.-
SOURCE: Curation
DGR: null
DGR_ERROR: null
KEGG: null
METACYC: null
BIGG: null
IMO1056: null
KEGG_PATHWAY: null
METACYC_PATHWAY: null
MODELSEED_PATHWAY: null
REFERENCES: null

553. Lipid A GlcNII C3-prime palmitoyltransferase (PG, outer leaflet of ourter membrane)
   Phosphatidylglycerol dihexadecanoyl [periplasm] + Pseudomonas aeruginosa LPS common antigen||modified Lipid A|GlcNI-C2-C12:0-secondary-C12:0|GlcNI-C3|GlcNII-C2prime-C12:0-secondary-C12:0(2-OH)|GlcNII-C3prime-C10:0|GlcNI-C1-AraN GlcNII-C1prime-AraN [extracellular] -> 2-Acyl-sn-glycero-3-phosphoglycerol hexadecanoyl [periplasm] + Pseudomonas aeruginosa LPS common antigen||modified Lipid A|GlcNI-C2-C12:0-secondary-C12:0|GlcNI-C3|GlcNII-C2prime-C12:0-secondary-C12:0(2-OH)|GlcNII-C3prime-C10:0-secondary-C16:0|GlcNI-C1-AraN GlcNII-C1prime-AraN [extracellular]
   Genes: PA1343
   Note: PROTEIN_ASSOCIATION: PagP
PROTEIN_CLASS: 2.3.1.-
SOURCE: Curation
DGR: null
DGR_ERROR: null
KEGG: null
METACYC: null
BIGG: null
IMO1056: null
KEGG_PATHWAY: null
METACYC_PATHWAY: null
MODELSEED_PATHWAY: null
REFERENCES: null

554. Lipid A GlcNII C3-prime palmitoyltransferase (PC, outer leaflet of ourter membrane)
   Pseudomonas aeruginosa LPS common antigen||modified Lipid A|GlcNI-C2-C12:0-secondary-C12:0|GlcNI-C3|GlcNII-C2prime-C12:0-secondary-C12:0(2-OH)|GlcNII-C3prime-C10:0|GlcNI-C1-AraN GlcNII-C1prime-AraN [extracellular] + 1,2-Dihexadecanoyl-sn-glycero-3-phosphocholine [periplasm] -> Pseudomonas aeruginosa LPS common antigen||modified Lipid A|GlcNI-C2-C12:0-secondary-C12:0|GlcNI-C3|GlcNII-C2prime-C12:0-secondary-C12:0(2-OH)|GlcNII-C3prime-C10:0-secondary-C16:0|GlcNI-C1-AraN GlcNII-C1prime-AraN [extracellular] + 2-Acyl-sn-glycero-3-phosphocholine hexadecanoyl [periplasm]
   Genes: PA1343
   Note: PROTEIN_ASSOCIATION: PagP
PROTEIN_CLASS: 2.3.1.-
SOURCE: Curation
DGR: null
DGR_ERROR: null
KEGG: null
METACYC: null
BIGG: null
IMO1056: null
KEGG_PATHWAY: null
METACYC_PATHWAY: null
MODELSEED_PATHWAY: null
REFERENCES: null

555. Lipid A GlcNI C3 C10:0(3-OH) hydrolysis
   H2O [periplasm] + Pseudomonas aeruginosa LPS common antigen||modified Lipid A|GlcNI-C2-C12:0|GlcNI-C3-C10:0|GlcNII-C2prime-C12:0-secondary-C12:0(2-OH)|GlcNII-C3prime-C10:0|GlcNI-C1-AraN GlcNII-C1prime-AraN [extracellular] -> H+ [periplasm] + Pseudomonas aeruginosa LPS common antigen||modified Lipid A|GlcNI-C2-C12:0|GlcNI-C3|GlcNII-C2prime-C12:0-secondary-C12:0(2-OH)|GlcNII-C3prime-C10:0|GlcNI-C1-AraN GlcNII-C1prime-AraN [extracellular] + (R)-3-hydroxydecanoate [periplasm]
   Genes: pagL [PA4661]
   Note: PROTEIN_ASSOCIATION: PagL
PROTEIN_CLASS: 3.1.-.-
SOURCE: Curation
DGR: null
DGR_ERROR: null
KEGG: null
METACYC: null
BIGG: null
IMO1056: null
KEGG_PATHWAY: null
METACYC_PATHWAY: null
MODELSEED_PATHWAY: null
REFERENCES: null

556. Lipid A GlcNII C3-prime palmitoyltransferase (PE, outer leaflet of ourter membrane)
   phosphatidylethanolamine dihexadecanoyl [periplasm] + Pseudomonas aeruginosa LPS common antigen||modified Lipid A|GlcNI-C2-C12:0|GlcNI-C3|GlcNII-C2prime-C12:0-secondary-C12:0(2-OH)|GlcNII-C3prime-C10:0|GlcNI-C1-AraN GlcNII-C1prime-AraN [extracellular] -> 2-Acyl-sn-glycero-3-phosphoethanolamine (n-C16:0) [periplasm] + Pseudomonas aeruginosa LPS common antigen||modified Lipid A|GlcNI-C2-C12:0|GlcNI-C3|GlcNII-C2prime-C12:0-secondary-C12:0(2-OH)|GlcNII-C3prime-C10:0-secondary-C16:0|GlcNI-C1-AraN GlcNII-C1prime-AraN [extracellular]
   Genes: PA1343
   Note: PROTEIN_ASSOCIATION: PagP
PROTEIN_CLASS: 2.3.1.-
SOURCE: Curation
DGR: null
DGR_ERROR: null
KEGG: null
METACYC: null
BIGG: null
IMO1056: null
KEGG_PATHWAY: null
METACYC_PATHWAY: null
MODELSEED_PATHWAY: null
REFERENCES: null

557. Lipid A GlcNII C3-prime palmitoyltransferase (PG, outer leaflet of ourter membrane)
   Phosphatidylglycerol dihexadecanoyl [periplasm] + Pseudomonas aeruginosa LPS common antigen||modified Lipid A|GlcNI-C2-C12:0|GlcNI-C3|GlcNII-C2prime-C12:0-secondary-C12:0(2-OH)|GlcNII-C3prime-C10:0|GlcNI-C1-AraN GlcNII-C1prime-AraN [extracellular] -> 2-Acyl-sn-glycero-3-phosphoglycerol hexadecanoyl [periplasm] + Pseudomonas aeruginosa LPS common antigen||modified Lipid A|GlcNI-C2-C12:0|GlcNI-C3|GlcNII-C2prime-C12:0-secondary-C12:0(2-OH)|GlcNII-C3prime-C10:0-secondary-C16:0|GlcNI-C1-AraN GlcNII-C1prime-AraN [extracellular]
   Genes: PA1343
   Note: PROTEIN_ASSOCIATION: PagP
PROTEIN_CLASS: 2.3.1.-
SOURCE: Curation
DGR: null
DGR_ERROR: null
KEGG: null
METACYC: null
BIGG: null
IMO1056: null
KEGG_PATHWAY: null
METACYC_PATHWAY: null
MODELSEED_PATHWAY: null
REFERENCES: null

558. Lipid A GlcNII C3-prime palmitoyltransferase (PC, outer leaflet of ourter membrane)
   Pseudomonas aeruginosa LPS common antigen||modified Lipid A|GlcNI-C2-C12:0|GlcNI-C3|GlcNII-C2prime-C12:0-secondary-C12:0(2-OH)|GlcNII-C3prime-C10:0|GlcNI-C1-AraN GlcNII-C1prime-AraN [extracellular] + 1,2-Dihexadecanoyl-sn-glycero-3-phosphocholine [periplasm] -> Pseudomonas aeruginosa LPS common antigen||modified Lipid A|GlcNI-C2-C12:0|GlcNI-C3|GlcNII-C2prime-C12:0-secondary-C12:0(2-OH)|GlcNII-C3prime-C10:0-secondary-C16:0|GlcNI-C1-AraN GlcNII-C1prime-AraN [extracellular] + 2-Acyl-sn-glycero-3-phosphocholine hexadecanoyl [periplasm]
   Genes: PA1343
   Note: PROTEIN_ASSOCIATION: PagP
PROTEIN_CLASS: 2.3.1.-
SOURCE: Curation
DGR: null
DGR_ERROR: null
KEGG: null
METACYC: null
BIGG: null
IMO1056: null
KEGG_PATHWAY: null
METACYC_PATHWAY: null
MODELSEED_PATHWAY: null
REFERENCES: null

559. Lipid A GlcNI C3 C10:0(3-OH) hydrolysis
   H2O [periplasm] + Pseudomonas aeruginosa LPS common antigen||modified Lipid A|GlcNI-C2-C12:0-secondary-C12:0|GlcNI-C3-C10:0|GlcNII-C2prime-C12:0-secondary-C12:0|GlcNII-C3prime-C10:0|no AraN [extracellular] -> H+ [periplasm] + Pseudomonas aeruginosa LPS common antigen||modified Lipid A|GlcNI-C2-C12:0-secondary-C12:0|GlcNI-C3|GlcNII-C2prime-C12:0-secondary-C12:0|GlcNII-C3prime-C10:0|no AraN [extracellular] + (R)-3-hydroxydecanoate [periplasm]
   Genes: pagL [PA4661]
   Note: PROTEIN_ASSOCIATION: PagL
PROTEIN_CLASS: 3.1.-.-
SOURCE: Curation
DGR: null
DGR_ERROR: null
KEGG: null
METACYC: null
BIGG: null
IMO1056: null
KEGG_PATHWAY: null
METACYC_PATHWAY: null
MODELSEED_PATHWAY: null
REFERENCES: null

560. Lipid A GlcNII C3-prime palmitoyltransferase (PE, outer leaflet of ourter membrane)
   phosphatidylethanolamine dihexadecanoyl [periplasm] + Pseudomonas aeruginosa LPS common antigen||modified Lipid A|GlcNI-C2-C12:0-secondary-C12:0|GlcNI-C3|GlcNII-C2prime-C12:0-secondary-C12:0|GlcNII-C3prime-C10:0|no AraN [extracellular] -> 2-Acyl-sn-glycero-3-phosphoethanolamine (n-C16:0) [periplasm] + Pseudomonas aeruginosa LPS common antigen||modified Lipid A|GlcNI-C2-C12:0-secondary-C12:0|GlcNI-C3|GlcNII-C2prime-C12:0-secondary-C12:0|GlcNII-C3prime-C10:0-secondary-C16:0|no AraN [extracellular]
   Genes: PA1343
   Note: PROTEIN_ASSOCIATION: PagP
PROTEIN_CLASS: 2.3.1.-
SOURCE: Curation
DGR: null
DGR_ERROR: null
KEGG: null
METACYC: null
BIGG: null
IMO1056: null
KEGG_PATHWAY: null
METACYC_PATHWAY: null
MODELSEED_PATHWAY: null
REFERENCES: null

561. Lipid A GlcNII C3-prime palmitoyltransferase (PG, outer leaflet of ourter membrane)
   Phosphatidylglycerol dihexadecanoyl [periplasm] + Pseudomonas aeruginosa LPS common antigen||modified Lipid A|GlcNI-C2-C12:0-secondary-C12:0|GlcNI-C3|GlcNII-C2prime-C12:0-secondary-C12:0|GlcNII-C3prime-C10:0|no AraN [extracellular] -> 2-Acyl-sn-glycero-3-phosphoglycerol hexadecanoyl [periplasm] + Pseudomonas aeruginosa LPS common antigen||modified Lipid A|GlcNI-C2-C12:0-secondary-C12:0|GlcNI-C3|GlcNII-C2prime-C12:0-secondary-C12:0|GlcNII-C3prime-C10:0-secondary-C16:0|no AraN [extracellular]
   Genes: PA1343
   Note: PROTEIN_ASSOCIATION: PagP
PROTEIN_CLASS: 2.3.1.-
SOURCE: Curation
DGR: null
DGR_ERROR: null
KEGG: null
METACYC: null
BIGG: null
IMO1056: null
KEGG_PATHWAY: null
METACYC_PATHWAY: null
MODELSEED_PATHWAY: null
REFERENCES: null

562. Lipid A GlcNII C3-prime palmitoyltransferase (PC, outer leaflet of ourter membrane)
   Pseudomonas aeruginosa LPS common antigen||modified Lipid A|GlcNI-C2-C12:0-secondary-C12:0|GlcNI-C3|GlcNII-C2prime-C12:0-secondary-C12:0|GlcNII-C3prime-C10:0|no AraN [extracellular] + 1,2-Dihexadecanoyl-sn-glycero-3-phosphocholine [periplasm] -> Pseudomonas aeruginosa LPS common antigen||modified Lipid A|GlcNI-C2-C12:0-secondary-C12:0|GlcNI-C3|GlcNII-C2prime-C12:0-secondary-C12:0|GlcNII-C3prime-C10:0-secondary-C16:0|no AraN [extracellular] + 2-Acyl-sn-glycero-3-phosphocholine hexadecanoyl [periplasm]
   Genes: PA1343
   Note: PROTEIN_ASSOCIATION: PagP
PROTEIN_CLASS: 2.3.1.-
SOURCE: Curation
DGR: null
DGR_ERROR: null
KEGG: null
METACYC: null
BIGG: null
IMO1056: null
KEGG_PATHWAY: null
METACYC_PATHWAY: null
MODELSEED_PATHWAY: null
REFERENCES: null

563. Lipid A GlcNI C3 C10:0(3-OH) hydrolysis
   H2O [periplasm] + Pseudomonas aeruginosa LPS common antigen||modified Lipid A|GlcNI-C2-C12:0|GlcNI-C3-C10:0|GlcNII-C2prime-C12:0-secondary-C12:0(2-OH)|GlcNII-C3prime-C10:0|no AraN [extracellular] -> H+ [periplasm] + Pseudomonas aeruginosa LPS common antigen||modified Lipid A|GlcNI-C2-C12:0|GlcNI-C3|GlcNII-C2prime-C12:0-secondary-C12:0(2-OH)|GlcNII-C3prime-C10:0|no AraN [extracellular] + (R)-3-hydroxydecanoate [periplasm]
   Genes: pagL [PA4661]
   Note: PROTEIN_ASSOCIATION: PagL
PROTEIN_CLASS: 3.1.-.-
SOURCE: Curation
DGR: null
DGR_ERROR: null
KEGG: null
METACYC: null
BIGG: null
IMO1056: null
KEGG_PATHWAY: null
METACYC_PATHWAY: null
MODELSEED_PATHWAY: null
REFERENCES: null

564. Lipid A GlcNII C3-prime palmitoyltransferase (PE, outer leaflet of ourter membrane)
   phosphatidylethanolamine dihexadecanoyl [periplasm] + Pseudomonas aeruginosa LPS common antigen||modified Lipid A|GlcNI-C2-C12:0|GlcNI-C3|GlcNII-C2prime-C12:0-secondary-C12:0(2-OH)|GlcNII-C3prime-C10:0|no AraN [extracellular] -> 2-Acyl-sn-glycero-3-phosphoethanolamine (n-C16:0) [periplasm] + Pseudomonas aeruginosa LPS common antigen||modified Lipid A|GlcNI-C2-C12:0|GlcNI-C3|GlcNII-C2prime-C12:0-secondary-C12:0(2-OH)|GlcNII-C3prime-C10:0-secondary-C16:0|no AraN [extracellular]
   Genes: PA1343
   Note: PROTEIN_ASSOCIATION: PagP
PROTEIN_CLASS: 2.3.1.-
SOURCE: Curation
DGR: null
DGR_ERROR: null
KEGG: null
METACYC: null
BIGG: null
IMO1056: null
KEGG_PATHWAY: null
METACYC_PATHWAY: null
MODELSEED_PATHWAY: null
REFERENCES: null

565. Lipid A GlcNII C3-prime palmitoyltransferase (PG, outer leaflet of ourter membrane)
   Phosphatidylglycerol dihexadecanoyl [periplasm] + Pseudomonas aeruginosa LPS common antigen||modified Lipid A|GlcNI-C2-C12:0|GlcNI-C3|GlcNII-C2prime-C12:0-secondary-C12:0(2-OH)|GlcNII-C3prime-C10:0|no AraN [extracellular] -> 2-Acyl-sn-glycero-3-phosphoglycerol hexadecanoyl [periplasm] + Pseudomonas aeruginosa LPS common antigen||modified Lipid A|GlcNI-C2-C12:0|GlcNI-C3|GlcNII-C2prime-C12:0-secondary-C12:0(2-OH)|GlcNII-C3prime-C10:0-secondary-C16:0|no AraN [extracellular]
   Genes: PA1343
   Note: PROTEIN_ASSOCIATION: PagP
PROTEIN_CLASS: 2.3.1.-
SOURCE: Curation
DGR: null
DGR_ERROR: null
KEGG: null
METACYC: null
BIGG: null
IMO1056: null
KEGG_PATHWAY: null
METACYC_PATHWAY: null
MODELSEED_PATHWAY: null
REFERENCES: null

566. Lipid A GlcNII C3-prime palmitoyltransferase (PC, outer leaflet of ourter membrane)
   Pseudomonas aeruginosa LPS common antigen||modified Lipid A|GlcNI-C2-C12:0|GlcNI-C3|GlcNII-C2prime-C12:0-secondary-C12:0(2-OH)|GlcNII-C3prime-C10:0|no AraN [extracellular] + 1,2-Dihexadecanoyl-sn-glycero-3-phosphocholine [periplasm] -> Pseudomonas aeruginosa LPS common antigen||modified Lipid A|GlcNI-C2-C12:0|GlcNI-C3|GlcNII-C2prime-C12:0-secondary-C12:0(2-OH)|GlcNII-C3prime-C10:0-secondary-C16:0|no AraN [extracellular] + 2-Acyl-sn-glycero-3-phosphocholine hexadecanoyl [periplasm]
   Genes: PA1343
   Note: PROTEIN_ASSOCIATION: PagP
PROTEIN_CLASS: 2.3.1.-
SOURCE: Curation
DGR: null
DGR_ERROR: null
KEGG: null
METACYC: null
BIGG: null
IMO1056: null
KEGG_PATHWAY: null
METACYC_PATHWAY: null
MODELSEED_PATHWAY: null
REFERENCES: null

567. Lipid A GlcNI C3 C10:0(3-OH) hydrolysis
   H2O [periplasm] + Pseudomonas aeruginosa LPS common antigen||modified Lipid A|GlcNI-C2-C12:0|GlcNI-C3-C10:0|GlcNII-C2prime-C12:0-secondary-C12:0(2-OH)|GlcNII-C3prime-C10:0|GlcNII-C1prime-AraN [extracellular] -> H+ [periplasm] + Pseudomonas aeruginosa LPS common antigen||modified Lipid A|GlcNI-C2-C12:0|GlcNI-C3|GlcNII-C2prime-C12:0-secondary-C12:0(2-OH)|GlcNII-C3prime-C10:0|GlcNII-C1prime-AraN [extracellular] + (R)-3-hydroxydecanoate [periplasm]
   Genes: pagL [PA4661]
   Note: PROTEIN_ASSOCIATION: PagL
PROTEIN_CLASS: 3.1.-.-
SOURCE: Curation
DGR: null
DGR_ERROR: null
KEGG: null
METACYC: null
BIGG: null
IMO1056: null
KEGG_PATHWAY: null
METACYC_PATHWAY: null
MODELSEED_PATHWAY: null
REFERENCES: null

568. Lipid A GlcNII C3-prime palmitoyltransferase (PE, outer leaflet of ourter membrane)
   phosphatidylethanolamine dihexadecanoyl [periplasm] + Pseudomonas aeruginosa LPS common antigen||modified Lipid A|GlcNI-C2-C12:0|GlcNI-C3|GlcNII-C2prime-C12:0-secondary-C12:0(2-OH)|GlcNII-C3prime-C10:0|GlcNII-C1prime-AraN [extracellular] -> 2-Acyl-sn-glycero-3-phosphoethanolamine (n-C16:0) [periplasm] + Pseudomonas aeruginosa LPS common antigen||modified Lipid A|GlcNI-C2-C12:0|GlcNI-C3|GlcNII-C2prime-C12:0-secondary-C12:0(2-OH)|GlcNII-C3prime-C10:0-secondary-C16:0|GlcNII-C1prime-AraN [extracellular]
   Genes: PA1343
   Note: PROTEIN_ASSOCIATION: PagP
PROTEIN_CLASS: 2.3.1.-
SOURCE: Curation
DGR: null
DGR_ERROR: null
KEGG: null
METACYC: null
BIGG: null
IMO1056: null
KEGG_PATHWAY: null
METACYC_PATHWAY: null
MODELSEED_PATHWAY: null
REFERENCES: null

Subsystem: Lipopolysaccharide biosynthesis